Plant polysaccharide degradation in Kluyvera intermedia NBRC 102594 ATCC 33110
Subsystem of AGORA2 Kluyvera intermedia NBRC 102594 ATCC 33110, a genome-scale metabolic model of Kluyvera intermedia NBRC 102594 ATCC 33110, version 2.01. It holds 5 reactions and 2 genes.
Reactions are grouped by the subsystem they have in other AGORA2 strains.

- H2O + Stachyose ⇌ D-Galactose + Raffinose in the cytoplasm. a-galactosidase (stachyose) (EC 3.2.1.22), encoded by KIN01S_RS15735. MetaNetX MNXR35877.
- H2O + Raffinose → D-Galactose + Sucrose in the cytoplasm. Raffinose galactohydrolase (EC 3.2.1.22), encoded by KIN01S_RS15735. MetaNetX MNXR32322.
- H2O + Sucrose → D-Fructose + D-glucose in the cytoplasm. sucrose hydrolyzing enzyme (EC 3.2.1.26), no gene assigned. MetaNetX MNXR93687.
- H2O + Raffinose → D-Fructose + Melibiose in the cytoplasm. raffinose hydrolyzing enzyme (EC 3.2.1.26), encoded by KIN01S_RS12045. MetaNetX MNXR84097.
- H2O + Melibiose → D-Galactose + D-glucose in the cytoplasm. a-galactosidase (melibiose) (EC 3.2.1.22), encoded by KIN01S_RS15735. MetaNetX MNXR93706.